Metabolic pathways - Chromobacterium subtsugae (part 2 of 5)
KEGG pathway csut01100
Organism: Chromobacterium subtsugae (Prokaryotes > Bacteria > Betaproteobacteria > Chromobacterium)
The steps and any description are KEGG's general ones. This genome's genes are matched to them by orthology.
Only part of this genome's gene assignments is listed here.

Glyoxylate cycle (module M00012, complete in this genome)
Step 1: Acetyl-CoA + Oxaloacetate <=> Citrate. Citrate + CoA <=> Acetyl-CoA + H2O + Oxaloacetate (R00351, EC 2.3.3.5). Catalysed by 2-methylcitrate synthase: prpC.
Step 2: Citrate <=> cis-Aconitate. Citrate <=> cis-Aconitate + H2O (R01325, EC 4.2.1.3). Catalysed by aconitate hydratase 2 / 2-methylisocitrate dehydratase: acnB; aconitate hydratase A / 2-methylisocitrate dehydratase: acnA.
Step 3: cis-Aconitate <=> Isocitrate. Isocitrate <=> cis-Aconitate + H2O (R01900, EC 4.2.1.3). Catalysed by aconitate hydratase 2 / 2-methylisocitrate dehydratase: acnB; aconitate hydratase A / 2-methylisocitrate dehydratase: acnA.
Step 4: Isocitrate <=> Glyoxylate. Isocitrate <=> Succinate + Glyoxylate (R00479, EC 4.1.3.1). Catalysed by isocitrate/methylisocitrate lyase: aceA.
Step 5: Acetyl-CoA + Glyoxylate <=> (S)-Malate. (S)-Malate + CoA <=> Acetyl-CoA + H2O + Glyoxylate (R00472, EC 2.3.3.9). Catalysed by malate synthase: aceB (U6115_07910).
Step 6: (S)-Malate <=> Oxaloacetate. Reaction R00342.

Pyrimidine deoxyribonucleotide biosynthesis, UDP => dTTP (module M00938, complete in this genome)
Step 1: UDP <=> dUDP. Reaction R02018.
Step 2: dUDP <=> dUTP. ATP + dUDP <=> ADP + dUTP (R02331, EC 2.7.4.6). Catalysed by nucleoside-diphosphate kinase: ndk.
Step 3: dUTP <=> dUMP. dUTP + H2O <=> dUMP + Diphosphate (R02100, EC 3.6.1.23). Catalysed by dUTP diphosphatase: dut (U6115_09015).
Step 4: dUMP <=> dTMP. dUMP + 5,10-Methylenetetrahydrofolate <=> Dihydrofolate + dTMP (R02101, EC 2.1.1.45). Catalysed by thymidylate synthase: U6115_19495.
Step 5: dTMP <=> dTDP. ATP + dTMP <=> ADP + dTDP (R02094, EC 2.7.4.9). Catalysed by dTMP kinase: tmk (U6115_05780).
Step 6: dTDP <=> dTTP. ATP + dTDP <=> ADP + dTTP (R02093, EC 2.7.4.6). Catalysed by nucleoside-diphosphate kinase: ndk.

UDP-MurNAc biosynthesis, Fru-6P => UDP-MurNAc (module M00995, complete in this genome)
Step 1: D-Fructose 6-phosphate <=> D-Glucosamine 6-phosphate. Reaction R00768.
Step 2: D-Glucosamine 6-phosphate <=> alpha-D-Glucosamine 1-phosphate. Reaction R02060.
Step 3: alpha-D-Glucosamine 1-phosphate <=> N-Acetyl-alpha-D-glucosamine 1-phosphate. Acetyl-CoA + alpha-D-Glucosamine 1-phosphate <=> CoA + N-Acetyl-alpha-D-glucosamine 1-phosphate (R05332, EC 2.3.1.157). Catalysed by bifunctional UDP-N-acetylglucosamine pyrophosphorylase / glucosamine-1-phosphate N-acetyltransferase: glmU (U6115_03270).
Step 4: N-Acetyl-alpha-D-glucosamine 1-phosphate <=> UDP-N-acetyl-alpha-D-glucosamine. UTP + N-Acetyl-alpha-D-glucosamine 1-phosphate <=> Diphosphate + UDP-N-acetyl-alpha-D-glucosamine (R00416, EC 2.7.7.23). Catalysed by bifunctional UDP-N-acetylglucosamine pyrophosphorylase / glucosamine-1-phosphate N-acetyltransferase: glmU.
Step 5: UDP-N-acetyl-alpha-D-glucosamine <=> UDP-N-acetyl-3-(1-carboxyvinyl)-D-glucosamine. Phosphoenolpyruvate + UDP-N-acetyl-alpha-D-glucosamine <=> UDP-N-acetyl-3-(1-carboxyvinyl)-D-glucosamine + Orthophosphate (R00660, EC 2.5.1.7). Catalysed by UDP-N-acetylglucosamine 1-carboxyvinyltransferase: murA (U6115_02075).
Step 6: UDP-N-acetyl-3-(1-carboxyvinyl)-D-glucosamine <=> UDP-N-acetylmuramate. UDP-N-acetylmuramate + NAD+ <=> UDP-N-acetyl-3-(1-carboxyvinyl)-D-glucosamine + NADH + H+ (R03191, EC 1.3.1.98). Catalysed by UDP-N-acetylmuramate dehydrogenase: murB (U6115_17000). Alternatively: UDP-N-acetylmuramate + NADP+ <=> UDP-N-acetyl-3-(1-carboxyvinyl)-D-glucosamine + NADPH + H+ (R03192, EC 1.3.1.98). Catalysed by UDP-N-acetylmuramate dehydrogenase: murB.

ADP-LDmanHep biosynthesis, sedoheptulose-7P => ADP-LDmanHep (module M00064, complete in this genome)
Step 1: Sedoheptulose 7-phosphate <=> D-glycero-beta-D-manno-Heptose 7-phosphate (R05645, EC 5.3.1.28). Catalysed by D-sedoheptulose 7-phosphate isomerase: gmhA (U6115_01785).
Step 2: D-glycero-beta-D-manno-Heptose 7-phosphate <=> D-glycero-beta-D-manno-Heptose 1,7-bisphosphate. Reaction R05646.
Step 3: D-glycero-beta-D-manno-Heptose 1,7-bisphosphate <=> D-glycero-beta-D-manno-Heptose 1-phosphate. D-glycero-beta-D-manno-Heptose 1,7-bisphosphate + H2O <=> D-glycero-beta-D-manno-Heptose 1-phosphate + Orthophosphate (R05647, EC 3.1.3.82). Catalysed by D-glycero-D-manno-heptose 1,7-bisphosphate phosphatase: gmhB (U6115_16570).
Step 4: D-glycero-beta-D-manno-Heptose 1-phosphate <=> ADP-D-glycero-beta-D-manno-heptose. ATP + D-glycero-beta-D-manno-Heptose 1-phosphate <=> Diphosphate + ADP-D-glycero-beta-D-manno-heptose (R05644, EC 2.7.7.70). Catalysed by D-glycero-beta-D-manno-heptose 1-phosphate adenylyltransferase: rfaE2 (U6115_02330).
Step 5: ADP-D-glycero-beta-D-manno-heptose <=> ADP-L-glycero-beta-D-manno-heptose (R05176, EC 5.1.3.20). Catalysed by ADP-L-glycero-D-manno-heptose 6-epimerase: rfaD (U6115_09230).

Biotin biosynthesis, pimeloyl-ACP/CoA => biotin (module M00123, complete in this genome)
Step 1: Pimeloyl-[acyl-carrier protein] <=> 8-Amino-7-oxononanoate. Pimeloyl-[acyl-carrier protein] + L-Alanine <=> 8-Amino-7-oxononanoate + Acyl-carrier protein + CO2 (R10124, EC 2.3.1.47). Catalysed by 8-amino-7-oxononanoate synthase: bioF (U6115_22635).
Step 2: New starting compound: Pimeloyl-CoA <=> 8-Amino-7-oxononanoate. Pimeloyl-CoA + L-Alanine <=> 8-Amino-7-oxononanoate + CoA + CO2 (R03210, EC 2.3.1.47). Catalysed by 8-amino-7-oxononanoate synthase: bioF.
Step 3: 8-Amino-7-oxononanoate <=> 7,8-Diaminononanoate. Reaction R03231.
Step 4: 7,8-Diaminononanoate <=> Dethiobiotin. ATP + 7,8-Diaminononanoate + CO2 <=> ADP + Orthophosphate + Dethiobiotin (R03182, EC 6.3.3.3). Catalysed by dethiobiotin synthetase: bioD (U6115_02895).
Step 5: Dethiobiotin <=> Biotin. Dethiobiotin + Sulfur donor + 2 S-Adenosyl-L-methionine + 2 e- + 2 H+ <=> Biotin + 2 L-Methionine + 2 5'-Deoxyadenosine (R01078, EC 2.8.1.6). Catalysed by biotin synthase: bioB (U6115_22640).

Arginine succinyltransferase pathway, arginine => glutamate (module M00879, complete in this genome)
Step 1: L-Arginine <=> N2-Succinyl-L-arginine. Succinyl-CoA + L-Arginine <=> CoA + N2-Succinyl-L-arginine (R00832, EC 2.3.1.109). Catalysed by arginine N-succinyltransferase: astA (U6115_17435), aruF (U6115_17440).
Step 2: N2-Succinyl-L-arginine <=> N2-Succinyl-L-ornithine. N2-Succinyl-L-arginine + 2 H2O <=> N2-Succinyl-L-ornithine + CO2 + 2 Ammonia (R04189, EC 3.5.3.23). Catalysed by succinylarginine dihydrolase: astB (U6115_17425).
Step 3: N2-Succinyl-L-ornithine <=> N-Succinyl-L-glutamate 5-semialdehyde. Reaction R04217.
Step 4: N-Succinyl-L-glutamate 5-semialdehyde <=> N-Succinyl-L-glutamate. N-Succinyl-L-glutamate 5-semialdehyde + NAD+ + H2O <=> N-Succinyl-L-glutamate + NADH + H+ (R05049, EC 1.2.1.71). Catalysed by succinylglutamic semialdehyde dehydrogenase: astD (U6115_17430).
Step 5: N-Succinyl-L-glutamate <=> L-Glutamate. N-Succinyl-L-glutamate + H2O <=> L-Glutamate + Succinate (R00411, EC 3.5.1.96). Catalysed by succinylglutamate desuccinylase: astE (U6115_10045).

Lipoic acid biosynthesis, plants and bacteria, octanoyl-ACP => dihydrolipoyl-E2/H (module M00881, complete in this genome)
Step 1: Octanoyl-[acp] <=> [Lipoyl-carrier protein E2]-N6-octanoyl-L-lysine. Octanoyl-[acp] + Lipoyl-carrier protein E2 <=> [Lipoyl-carrier protein E2]-N6-octanoyl-L-lysine + Acyl-carrier protein (R12427, EC 2.3.1.181). Catalysed by lipoyl(octanoyl) transferase: lipB (U6115_08920).
Step 2: [Lipoyl-carrier protein E2]-N6-octanoyl-L-lysine <=> Enzyme N6-(dihydrolipoyl)lysine. [Lipoyl-carrier protein E2]-N6-octanoyl-L-lysine + [Fe-S] cluster scaffold protein carrying a [4Fe-4S]2+ cluster + 2 S-Adenosyl-L-methionine + 2 Reduced [2Fe-2S] ferredoxin + 8 H+ <=> Enzyme N6-(dihydrolipoyl)lysine + [Fe-S] cluster scaffold protein + 2 Hydrogen sulfide + 4 Fe2+ + 2 L-Methionine + 2 5'-Deoxyadenosine + 2 Oxidized [2Fe-2S] ferredoxin (R12423, EC 2.8.1.8). Catalysed by lipoyl synthase: lipA (U6115_08915).
Step 3: From the substrate of step 1: Octanoyl-[acp] <=> [Glycine cleavage system H]-N6-octanoyl-L-lysine. Octanoyl-[acp] + Glycine cleavage system H <=> [Glycine cleavage system H]-N6-octanoyl-L-lysine + Acyl-carrier protein (R12428, EC 2.3.1.181). Catalysed by lipoyl(octanoyl) transferase: lipB.
Step 4: [Glycine cleavage system H]-N6-octanoyl-L-lysine <=> Dihydrolipoylprotein. [Glycine cleavage system H]-N6-octanoyl-L-lysine + [Fe-S] cluster scaffold protein carrying a [4Fe-4S]2+ cluster + 2 S-Adenosyl-L-methionine + 2 Reduced [2Fe-2S] ferredoxin + 8 H+ <=> Dihydrolipoylprotein + [Fe-S] cluster scaffold protein + 2 Hydrogen sulfide + 4 Fe2+ + 2 L-Methionine + 2 5'-Deoxyadenosine + 2 Oxidized [2Fe-2S] ferredoxin (R12424, EC 2.8.1.8). Catalysed by lipoyl synthase: lipA.

Serine biosynthesis, glycerate-3P => serine (module M00020, complete in this genome)
Step 1: 3-Phospho-D-glycerate <=> 3-Phosphonooxypyruvate. 3-Phospho-D-glycerate + NAD+ <=> 3-Phosphonooxypyruvate + NADH + H+ (R01513, EC 1.1.1.95). Catalysed by D-3-phosphoglycerate dehydrogenase / 2-oxoglutarate reductase: U6115_21875.
Step 2: 3-Phosphonooxypyruvate <=> O-Phospho-L-serine. O-Phospho-L-serine + 2-Oxoglutarate <=> 3-Phosphonooxypyruvate + L-Glutamate (R04173, EC 2.6.1.52). Catalysed by phosphoserine aminotransferase: serC (U6115_12935).
Step 3: O-Phospho-L-serine <=> L-Serine. O-Phospho-L-serine + H2O <=> L-Serine + Orthophosphate (R00582, EC 3.1.3.3). Catalysed by phosphoserine phosphatase: serB (U6115_06810).

Tryptophan biosynthesis, chorismate => tryptophan (module M00023, complete in this genome)
Step 1: Chorismate <=> Anthranilate. Chorismate + Ammonia <=> Anthranilate + Pyruvate + H2O (R00985, EC 4.1.3.27). Catalysed by anthranilate synthase component I: trpE (U6115_10945); anthranilate synthase component II: U6115_14050. Alternatively: Chorismate + L-Glutamine <=> Anthranilate + Pyruvate + L-Glutamate (R00986, EC 4.1.3.27). Catalysed by anthranilate synthase component I: trpE; anthranilate synthase component II: U6115_14050.
Step 2: Anthranilate <=> N-(5-Phospho-D-ribosyl)anthranilate. Reaction R01073.
Step 3: N-(5-Phospho-D-ribosyl)anthranilate <=> 1-(2-Carboxyphenylamino)-1-deoxy-D-ribulose 5-phosphate. Reaction R03509.
Step 4: 1-(2-Carboxyphenylamino)-1-deoxy-D-ribulose 5-phosphate <=> Indoleglycerol phosphate. Reaction R03508.
Step 5: Indoleglycerol phosphate <=> L-Tryptophan. L-Serine + Indoleglycerol phosphate <=> L-Tryptophan + D-Glyceraldehyde 3-phosphate + H2O (R02722, EC 4.2.1.20). Catalysed by tryptophan synthase alpha chain: trpA (U6115_10450).

Histidine degradation, histidine => N-formiminoglutamate => glutamate (module M00045, complete in this genome)
Step 1: L-Histidine <=> Urocanate. Reaction R01168.
Step 2: Urocanate <=> 4-Imidazolone-5-propanoate. 4-Imidazolone-5-propanoate <=> Urocanate + H2O (R02914, EC 4.2.1.49). Catalysed by urocanate hydratase: hutU (U6115_01625).
Step 3: 4-Imidazolone-5-propanoate <=> N-Formimino-L-glutamate. 4-Imidazolone-5-propanoate + H2O <=> N-Formimino-L-glutamate (R02288, EC 3.5.2.7). Catalysed by imidazolonepropionase: hutI (U6115_01615).
Step 4: N-Formimino-L-glutamate <=> N-Formyl-L-glutamate. Reaction R02286.
Step 5: N-Formyl-L-glutamate <=> L-Glutamate. Reaction R00525.
Alternative to steps 4-5: N-Formimino-L-glutamate <=> L-Glutamate. N-Formimino-L-glutamate + H2O <=> L-Glutamate + Formamide (R02285, EC 3.5.3.8). Catalysed by formiminoglutamase: hutG (U6115_01620).

Entner-Doudoroff pathway, glucose-6P => glyceraldehyde-3P + pyruvate (module M00008, complete in this genome)
Step 1: beta-D-Glucose 6-phosphate <=> D-Glucono-1,5-lactone 6-phosphate. beta-D-Glucose 6-phosphate + NADP+ <=> D-Glucono-1,5-lactone 6-phosphate + NADPH + H+ (R02736, EC 1.1.1.363, 1.1.1.49). Catalysed by glucose-6-phosphate 1-dehydrogenase: zwf (U6115_01040).
Step 2: D-Glucono-1,5-lactone 6-phosphate <=> 6-Phospho-D-gluconate. D-Glucono-1,5-lactone 6-phosphate + H2O <=> 6-Phospho-D-gluconate (R02035, EC 3.1.1.31). Catalysed by 6-phosphogluconolactonase: pgl (U6115_01035).
Step 3: 6-Phospho-D-gluconate <=> 2-Dehydro-3-deoxy-6-phospho-D-gluconate. 6-Phospho-D-gluconate <=> 2-Dehydro-3-deoxy-6-phospho-D-gluconate + H2O (R02036, EC 4.2.1.12). Catalysed by phosphogluconate dehydratase: edd (U6115_01045).
Step 4: 2-Dehydro-3-deoxy-6-phospho-D-gluconate <=> D-Glyceraldehyde 3-phosphate + Pyruvate. Reaction R05605.

Leucine biosynthesis, 2-oxoisovalerate => 2-oxoisocaproate (module M00432, complete in this genome)
Step 1: 3-Methyl-2-oxobutanoic acid + Acetyl-CoA <=> alpha-Isopropylmalate. Reaction R01213.
Step 2: alpha-Isopropylmalate => (2R,3S)-3-Isopropylmalate. alpha-Isopropylmalate <=> 2-Isopropylmaleate + H2O (R03968, EC 4.2.1.33). Catalysed by 3-isopropylmalate/(R)-2-methylmalate dehydratase large subunit: leuC (U6115_10375), leuC (U6115_14080); 3-isopropylmalate/(R)-2-methylmalate dehydratase small subunit: leuD (U6115_10385), leuD (U6115_14085). Then: (2R,3S)-3-Isopropylmalate <=> 2-Isopropylmaleate + H2O (R04001, EC 4.2.1.33). Catalysed by 3-isopropylmalate/(R)-2-methylmalate dehydratase large subunit: leuC; 3-isopropylmalate/(R)-2-methylmalate dehydratase small subunit: leuD.
Step 3: (2R,3S)-3-Isopropylmalate <=> 4-Methyl-2-oxopentanoate. (2R,3S)-3-Isopropylmalate + NAD+ <=> (2S)-2-Isopropyl-3-oxosuccinate + NADH + H+ (R04426, EC 1.1.1.85). Catalysed by 3-isopropylmalate dehydrogenase: leuB (U6115_10400). Then: 4-Methyl-2-oxopentanoate + CO2 <=> (2S)-2-Isopropyl-3-oxosuccinate (R01652). Non-enzymatic.

Phosphatidylcholine (PC) biosynthesis, PE => PC (module M00091, complete in this genome)
Step 1: Phosphatidylethanolamine <=> Phosphatidyl-N-methylethanolamine. S-Adenosyl-L-methionine + Phosphatidylethanolamine <=> S-Adenosyl-L-homocysteine + Phosphatidyl-N-methylethanolamine (R02056, EC 2.1.1.17). Catalysed by phosphatidylethanolamine/phosphatidyl-N-methylethanolamine N-methyltransferase: U6115_22625.
Step 2: Phosphatidyl-N-methylethanolamine <=> Phosphatidyl-N-dimethylethanolamine. S-Adenosyl-L-methionine + Phosphatidyl-N-methylethanolamine <=> S-Adenosyl-L-homocysteine + Phosphatidyl-N-dimethylethanolamine (R03424, EC 2.1.1.71). Catalysed by phosphatidylethanolamine/phosphatidyl-N-methylethanolamine N-methyltransferase: U6115_22625.
Step 3: Phosphatidyl-N-dimethylethanolamine <=> Phosphatidylcholine. S-Adenosyl-L-methionine + Phosphatidyl-N-dimethylethanolamine <=> S-Adenosyl-L-homocysteine + Phosphatidylcholine (R01320, EC 2.1.1.71). Catalysed by phosphatidylethanolamine/phosphatidyl-N-methylethanolamine N-methyltransferase: U6115_22625.

Cysteine biosynthesis, serine => cysteine (module M00021, complete in this genome)
Step 1: L-Serine <=> O-Acetyl-L-serine. L-Serine + Acetyl-CoA <=> O-Acetyl-L-serine + CoA (R00586, EC 2.3.1.30). Catalysed by serine O-acetyltransferase: cysE (U6115_00850).
Step 2: O-Acetyl-L-serine + Hydrogen sulfide <=> L-Cysteine. O-Acetyl-L-serine + Hydrogen sulfide <=> L-Cysteine + Acetate (R00897, EC 2.5.1.47). Catalysed by cysteine synthase: cysK (U6115_06535).

Phenylalanine biosynthesis, chorismate => phenylpyruvate => phenylalanine (module M00024, complete in this genome)
Step 1: Chorismate <=> Prephenate (R01715, EC 5.4.99.5). Catalysed by chorismate mutase / prephenate dehydratase: pheA (U6115_13600).
Step 2: Prephenate <=> Phenylpyruvate. Prephenate <=> Phenylpyruvate + H2O + CO2 (R01373, EC 4.2.1.51). Catalysed by chorismate mutase / prephenate dehydratase: pheA.
Step 3: Phenylpyruvate <=> L-Phenylalanine. Reaction R00694.

Adenine ribonucleotide biosynthesis, IMP => ADP,ATP (module M00049, complete in this genome)
Step 1: IMP <=> N6-(1,2-Dicarboxyethyl)-AMP. Reaction R01135.
Step 2: N6-(1,2-Dicarboxyethyl)-AMP <=> AMP. N6-(1,2-Dicarboxyethyl)-AMP <=> Fumarate + AMP (R01083, EC 4.3.2.2). Catalysed by adenylosuccinate lyase: purB.
Step 3: AMP => ADP. Reaction R00127 or R00333.
Step 4: ADP <=> ATP. ATP + NDP <=> ADP + Nucleoside triphosphate (R00331, EC 2.7.4.6). Catalysed by nucleoside-diphosphate kinase: ndk.

CMP-KDO biosynthesis, ribulose-5P => CMP-KDO (module M00063, complete in this genome)
Step 1: D-Ribulose 5-phosphate <=> D-Arabinose 5-phosphate. Reaction R01530.
Step 2: D-Arabinose 5-phosphate <=> 3-Deoxy-D-manno-octulosonate 8-phosphate. 3-Deoxy-D-manno-octulosonate 8-phosphate + Orthophosphate <=> Phosphoenolpyruvate + D-Arabinose 5-phosphate + H2O (R03254, EC 2.5.1.55). Catalysed by 2-dehydro-3-deoxyphosphooctonate aldolase (KDO 8-P synthase): kdsA (U6115_07155), kdsA (U6115_13955).
Step 3: 3-Deoxy-D-manno-octulosonate 8-phosphate <=> 3-Deoxy-D-manno-octulosonate. Reaction R03350.
Step 4: 3-Deoxy-D-manno-octulosonate <=> CMP-3-deoxy-D-manno-octulosonate. CTP + 3-Deoxy-D-manno-octulosonate <=> Diphosphate + CMP-3-deoxy-D-manno-octulosonate (R03351, EC 2.7.7.38). Catalysed by 3-deoxy-manno-octulosonate cytidylyltransferase (CMP-KDO synthetase): kdsB (U6115_07720).

Glutathione biosynthesis, glutamate => glutathione (module M00118, complete in this genome)
Step 1: L-Glutamate <=> gamma-L-Glutamyl-L-cysteine. ATP + L-Glutamate + L-Cysteine <=> ADP + Orthophosphate + gamma-L-Glutamyl-L-cysteine (R00894, EC 6.3.2.2). Catalysed by glutamate---cysteine ligase: gshA (U6115_22105).
Step 2: gamma-L-Glutamyl-L-cysteine <=> Glutathione. ATP + gamma-L-Glutamyl-L-cysteine + Glycine <=> ADP + Orthophosphate + Glutathione (R00497, EC 6.3.2.3). Catalysed by glutathione synthase: gshB (U6115_22095).

Proline biosynthesis, glutamate => proline (module M00015, complete in this genome)
Step 1: L-Glutamate <=> L-Glutamyl 5-phosphate. ATP + L-Glutamate <=> ADP + L-Glutamyl 5-phosphate (R00239, EC 2.7.2.11). Catalysed by glutamate 5-kinase: proB (U6115_21765).
Step 2: L-Glutamyl 5-phosphate <=> L-Glutamate 5-semialdehyde. Reaction R03313.
Step 3: L-Glutamate 5-semialdehyde <=> (S)-1-Pyrroline-5-carboxylate. L-Glutamate 5-semialdehyde <=> (S)-1-Pyrroline-5-carboxylate + H2O (R03314). Non-enzymatic.
Step 4: (S)-1-Pyrroline-5-carboxylate <=> L-Proline. L-Proline + NADP+ <=> (S)-1-Pyrroline-5-carboxylate + NADPH + H+ (R01251, EC 1.5.1.2). Catalysed by pyrroline-5-carboxylate reductase: proC (U6115_00685).

Phosphatidylethanolamine (PE) biosynthesis, PA => PS => PE (module M00093, complete in this genome)
Step 1: Phosphatidate <=> CDP-diacylglycerol. Reaction R01799.
Step 2: CDP-diacylglycerol <=> Phosphatidylserine. CDP-diacylglycerol + L-Serine <=> CMP + Phosphatidylserine (R01800, EC 2.7.8.8). Catalysed by CDP-diacylglycerol---serine O-phosphatidyltransferase: pssA (U6115_19055).
Step 3: Phosphatidylserine <=> Phosphatidylethanolamine. Phosphatidylserine <=> Phosphatidylethanolamine + CO2 (R02055, EC 4.1.1.65). Catalysed by phosphatidylserine decarboxylase: asd (U6115_02870).

dTDP-L-Rha biosynthesis, Glc-1P => dTDP-L-Rha (module M00793, complete in this genome)
Step 1: D-Glucose 1-phosphate <=> dTDP-glucose. Reaction R02328.
Step 2: dTDP-glucose <=> dTDP-4-oxo-6-deoxy-D-glucose. dTDP-glucose <=> dTDP-4-oxo-6-deoxy-D-glucose + H2O (R06513, EC 4.2.1.46). Catalysed by dTDP-glucose 4,6-dehydratase: rfbB (U6115_10320).
Step 3: dTDP-4-oxo-6-deoxy-D-glucose <=> dTDP-4-dehydro-beta-L-rhamnose. Reaction R06514.
Step 4: dTDP-4-dehydro-beta-L-rhamnose <=> dTDP-L-rhamnose. dTDP-L-rhamnose + NADP+ <=> dTDP-4-dehydro-beta-L-rhamnose + NADPH + H+ (R02777, EC 1.1.1.133). Catalysed by dTDP-4-dehydrorhamnose reductase: rfbD (U6115_10325).

Proline degradation, proline => glutamate (module M00970, complete in this genome)
Step 1: L-Proline <=> (S)-1-Pyrroline-5-carboxylate. L-Proline + Quinone <=> (S)-1-Pyrroline-5-carboxylate + Hydroquinone (R01253, EC 1.5.5.2). Catalysed by RHH-type transcriptional regulator, proline utilization regulon repressor / proline dehydrogenase / delta 1-pyrroline-5-carboxylate dehydrogenase: putA (U6115_17235).
Step 2: (S)-1-Pyrroline-5-carboxylate <=> L-Glutamate 5-semialdehyde. L-Glutamate 5-semialdehyde <=> (S)-1-Pyrroline-5-carboxylate + H2O (R03314). Non-enzymatic.
Step 3: L-Glutamate 5-semialdehyde <=> L-Glutamate. L-Glutamate 5-semialdehyde + NADP+ + H2O <=> L-Glutamate + NADPH + H+ (R13148, EC 1.2.1.88). Catalysed by RHH-type transcriptional regulator, proline utilization regulon repressor / proline dehydrogenase / delta 1-pyrroline-5-carboxylate dehydrogenase: putA.

Tetrahydrofolate biosynthesis, GTP => THF (module M00126, partly present)
Step 1: GTP <=> Formamidopyrimidine nucleoside triphosphate. Reaction R00428 (folE), as in step 1 of module M00988.
Step 2: Formamidopyrimidine nucleoside triphosphate <=> 2,5-Diaminopyrimidine nucleoside triphosphate. Reaction R05046 (folE), as in step 2 of module M00988.
Step 3: 2,5-Diaminopyrimidine nucleoside triphosphate <=> 2,5-Diamino-6-(5'-triphosphoryl-3',4'-trihydroxy-2'-oxopentyl)-amino-4-oxopyrimidine. Reaction R05048 (folE), as in step 3 of module M00988.
Step 4: 2,5-Diamino-6-(5'-triphosphoryl-3',4'-trihydroxy-2'-oxopentyl)-amino-4-oxopyrimidine <=> 7,8-Dihydroneopterin 3'-triphosphate. Reaction R04639 (folE), as in step 4 of module M00988.
Step 5: 7,8-Dihydroneopterin 3'-triphosphate <=> Dihydroneopterin phosphate. 7,8-Dihydroneopterin 3'-triphosphate + H2O <=> Dihydroneopterin phosphate + Diphosphate (R04638, EC 3.6.1.67). Catalysed by dihydroneopterin triphosphate diphosphatase: nudB (U6115_09640).
Step 6: Dihydroneopterin phosphate <=> 7,8-Dihydroneopterin. Reaction R04621.
Alternative to steps 5-6: 7,8-Dihydroneopterin 3'-triphosphate <=> 7,8-Dihydroneopterin. 7,8-Dihydroneopterin 3'-triphosphate + 3 H2O <=> 7,8-Dihydroneopterin + 3 Orthophosphate (R04620, EC 3.1.3.1). Catalysed by alkaline phosphatase: U6115_17365, U6115_17370.
Step 7: 7,8-Dihydroneopterin <=> 6-(Hydroxymethyl)-7,8-dihydropterin. 7,8-Dihydroneopterin <=> Glycolaldehyde + 6-(Hydroxymethyl)-7,8-dihydropterin (R03504, EC 4.1.2.25). Catalysed by 7,8-dihydroneopterin aldolase/epimerase/oxygenase: folB (U6115_05950).
Step 8: 6-(Hydroxymethyl)-7,8-dihydropterin <=> 6-Hydroxymethyl-7,8-dihydropterin diphosphate. ATP + 6-(Hydroxymethyl)-7,8-dihydropterin <=> AMP + 6-Hydroxymethyl-7,8-dihydropterin diphosphate (R03503, EC 2.7.6.3). Catalysed by 2-amino-4-hydroxy-6-hydroxymethyldihydropteridine diphosphokinase: folK (U6115_16730).
Step 9: From the product of step 7: 6-(Hydroxymethyl)-7,8-dihydropterin <=> Dihydropteroate. 6-(Hydroxymethyl)-7,8-dihydropterin + 4-Aminobenzoate <=> Dihydropteroate + H2O (R03066, EC 2.5.1.15). Catalysed by dihydropteroate synthase: folP (U6115_05285).
Step 10: From the product of step 8: 6-Hydroxymethyl-7,8-dihydropterin diphosphate <=> Dihydropteroate. 6-Hydroxymethyl-7,8-dihydropterin diphosphate + 4-Aminobenzoate <=> Diphosphate + Dihydropteroate (R03067, EC 2.5.1.15). Catalysed by dihydropteroate synthase: folP.
Step 11: Dihydropteroate <=> Dihydrofolate. Reaction R02237.
Step 12: Dihydrofolate <=> Tetrahydrofolate. Reaction R00936 or R00939.

KDO2-lipid A biosynthesis, Raetz pathway, LpxL-LpxM type (module M00060, partly present)
Step 1: UDP-N-acetyl-alpha-D-glucosamine <=> UDP-3-O-(3-hydroxytetradecanoyl)-N-acetylglucosamine. (3R)-3-Hydroxytetradecanoyl-[acyl-carrier protein] + UDP-N-acetyl-alpha-D-glucosamine <=> Acyl-carrier protein + UDP-3-O-(3-hydroxytetradecanoyl)-N-acetylglucosamine (R04567, EC 2.3.1.129). Catalysed by UDP-N-acetylglucosamine acyltransferase: lpxA (U6115_12470).
Step 2: UDP-3-O-(3-hydroxytetradecanoyl)-N-acetylglucosamine <=> UDP-3-O-(3-hydroxytetradecanoyl)-D-glucosamine. UDP-3-O-(3-hydroxytetradecanoyl)-N-acetylglucosamine + H2O <=> UDP-3-O-(3-hydroxytetradecanoyl)-D-glucosamine + Acetate (R04587, EC 3.5.1.108). Catalysed by UDP-3-O-[3-hydroxymyristoyl] N-acetylglucosamine deacetylase: lpxC (U6115_22420).
Step 3: UDP-3-O-(3-hydroxytetradecanoyl)-D-glucosamine <=> UDP-2,3-bis(3-hydroxytetradecanoyl)glucosamine. UDP-3-O-(3-hydroxytetradecanoyl)-D-glucosamine + (3R)-3-Hydroxytetradecanoyl-[acyl-carrier protein] <=> UDP-2,3-bis(3-hydroxytetradecanoyl)glucosamine + Acyl-carrier protein (R04550, EC 2.3.1.191). Catalysed by UDP-3-O-[3-hydroxymyristoyl] glucosamine N-acyltransferase: lpxD (U6115_12460).
Step 4: UDP-2,3-bis(3-hydroxytetradecanoyl)glucosamine <=> Lipid X. Reaction R04549.
Step 5: UDP-2,3-bis(3-hydroxytetradecanoyl)glucosamine + Lipid X <=> Lipid A disaccharide. UDP-2,3-bis(3-hydroxytetradecanoyl)glucosamine + Lipid X <=> UDP + Lipid A disaccharide (R04606, EC 2.4.1.182). Catalysed by lipid-A-disaccharide synthase: lpxB (U6115_12475).
Step 6: Lipid A disaccharide <=> 2,3,2'3'-Tetrakis(3-hydroxytetradecanoyl)-D-glucosaminyl-1,6-beta-D-glucosamine 1,4'-bisphosphate. ATP + Lipid A disaccharide <=> ADP + 2,3,2'3'-Tetrakis(3-hydroxytetradecanoyl)-D-glucosaminyl-1,6-beta-D-glucosamine 1,4'-bisphosphate (R04657, EC 2.7.1.130). Catalysed by tetraacyldisaccharide 4'-kinase: lpxK (U6115_07710).
Step 7: 2,3,2'3'-Tetrakis(3-hydroxytetradecanoyl)-D-glucosaminyl-1,6-beta-D-glucosamine 1,4'-bisphosphate <=> 3-Deoxy-D-manno-octulosonyl-lipid IV(A). 2,3,2'3'-Tetrakis(3-hydroxytetradecanoyl)-D-glucosaminyl-1,6-beta-D-glucosamine 1,4'-bisphosphate + CMP-3-deoxy-D-manno-octulosonate <=> 3-Deoxy-D-manno-octulosonyl-lipid IV(A) + CMP (R04658, EC 2.4.99.12). Catalysed by 3-deoxy-D-manno-octulosonic-acid transferase: waaA (U6115_01260).
Step 8: 3-Deoxy-D-manno-octulosonyl-lipid IV(A) <=> KDO2-lipid IVA. 3-Deoxy-D-manno-octulosonyl-lipid IV(A) + CMP-3-deoxy-D-manno-octulosonate <=> KDO2-lipid IVA + CMP (R05074, EC 2.4.99.13). Catalysed by 3-deoxy-D-manno-octulosonic-acid transferase: waaA.
Step 9: KDO2-lipid IVA <=> Lauroyl-KDO2-lipid IV(A). Reaction R05146.
Step 10: Lauroyl-KDO2-lipid IV(A) <=> KDO2-lipid A. Reaction R05075.

Pentose phosphate pathway (Pentose phosphate cycle) (module M00004, partly present)
Step 1: beta-D-Glucose 6-phosphate <=> D-Glucono-1,5-lactone 6-phosphate. Reaction R02736 (zwf), as in step 1 of module M00008. Alternatively: beta-D-Glucose 6-phosphate + NAD+ <=> D-Glucono-1,5-lactone 6-phosphate + NADH + H+ (R10907, EC 1.1.1.363). Catalysed by glucose-6-phosphate 1-dehydrogenase: zwf.
Step 2: D-Glucono-1,5-lactone 6-phosphate <=> 6-Phospho-D-gluconate. Reaction R02035 (pgl), as in step 2 of module M00008.
Step 3: 6-Phospho-D-gluconate <=> D-Ribulose 5-phosphate. Reaction R01528 or R10221.
Step 4: D-Ribulose 5-phosphate <=> D-Xylulose 5-phosphate (R01529, EC 5.1.3.1). Catalysed by ribulose-phosphate 3-epimerase: rpe (U6115_10960).
Step 5: From the product of step 3: D-Ribulose 5-phosphate <=> D-Ribose 5-phosphate. D-Ribose 5-phosphate <=> D-Ribulose 5-phosphate (R01056, EC 5.3.1.6). Catalysed by ribose 5-phosphate isomerase A: rpiA (U6115_18480).
Step 6: D-Ribose 5-phosphate + D-Xylulose 5-phosphate <=> Sedoheptulose 7-phosphate + D-Glyceraldehyde 3-phosphate. Reaction R01641.
Step 7: Sedoheptulose 7-phosphate + D-Glyceraldehyde 3-phosphate <=> D-Erythrose 4-phosphate + D-Fructose 6-phosphate. Reaction R08575.
Step 8: D-Erythrose 4-phosphate + D-Xylulose 5-phosphate <=> D-Fructose 6-phosphate + D-Glyceraldehyde 3-phosphate. Reaction R01067.
Step 9: D-Fructose 6-phosphate <=> alpha-D-Glucose 6-phosphate. Reaction R13199 (pgi), as in step 2 of module M00001.
Step 10: alpha-D-Glucose 6-phosphate <=> beta-D-Glucose 6-phosphate (R02739, EC 5.1.3.15, 5.3.1.9). Catalysed by glucose-6-phosphate 1-epimerase: U6115_01600; glucose-6-phosphate isomerase: pgi.

Citrate cycle (TCA cycle, Krebs cycle) (module M00009, partly present)
Step 1: Acetyl-CoA + Oxaloacetate <=> Citrate. Reaction R00351 (prpC), as in step 1 of module M00012.
Step 2: Citrate <=> Isocitrate. Reaction R01325 (acnB, acnA), as in step 2 of module M00012. Then: Reaction R01900 (acnB, acnA), as in step 3 of module M00012. Alternatively: Citrate <=> Isocitrate (R01324, EC 4.2.1.3). Catalysed by aconitate hydratase 2 / 2-methylisocitrate dehydratase: acnB; aconitate hydratase A / 2-methylisocitrate dehydratase: acnA.
Step 3: Isocitrate <=> 2-Oxoglutarate. Reaction R01899 then R00268 or R00267 or R00709.
Step 4: 2-Oxoglutarate + Enzyme N6-(lipoyl)lysine => [Dihydrolipoyllysine-residue succinyltransferase] S-succinyldihydrolipoyllysine. Reaction R00621 then R03316 or R01700.
Step 5: [Dihydrolipoyllysine-residue succinyltransferase] S-succinyldihydrolipoyllysine => Succinyl-CoA + Enzyme N6-(dihydrolipoyl)lysine. Succinyl-CoA + Enzyme N6-(dihydrolipoyl)lysine <=> CoA + [Dihydrolipoyllysine-residue succinyltransferase] S-succinyldihydrolipoyllysine (R02570, EC 2.3.1.61). Catalysed by 2-oxoglutarate dehydrogenase E2 component (dihydrolipoamide succinyltransferase): odhB (U6115_19295).
Step 6: Enzyme N6-(dihydrolipoyl)lysine <=> Enzyme N6-(lipoyl)lysine. Reaction R07618.
Step 7: Succinyl-CoA <=> Succinate. ATP + Succinate + CoA <=> ADP + Orthophosphate + Succinyl-CoA (R00405, EC 6.2.1.5). Catalysed by succinyl-CoA synthetase alpha subunit: sucD (U6115_19275); succinyl-CoA synthetase beta subunit: sucC (U6115_19280).
Step 8: Succinate <=> Fumarate. Reaction R02164 (sdhA, U6115_19315, sdhD, frdA, U6115_07605, frdD), as in step 6 of module M00982.
Step 9: Fumarate <=> (S)-Malate. Reaction R01082 (fumC), as in step 7 of module M00982.
Step 10: (S)-Malate <=> Oxaloacetate. Reaction R00342 or R00361.
